One subsystem of Model Exported from COBRA Toolbox (hongzhonglu/yeast_GEM_multi_omics_analysis), a genome-scale metabolic model of Saccharomyces cerevisiae S288C: 3 reactions and 2 genes.

1. itaconate-CoA ligase (ADP-forming)
   ATP + CoA + itaconate <-> ADP + itaconyl-CoA + phosphate  (cytoplasm)
   Genes: LSC2 [YGR244C] and LSC1 [YOR142W]

2. spontaneous cis-aconitate(3-) to trans-aconitate
   cis-aconitate <-> trans-aconitate  (cytoplasm)

3. spontaneous cis-aconitate(3-) to trans-aconitate
   cis-aconitate <-> trans-aconitate  (cytoplasm)

Subsystem: C5-branched dibasic acid metabolism